One subsystem of AGORA2 Escherichia coli 88 0221, a genome-scale metabolic model of Escherichia coli 88 0221, version 2.01: 6 reactions and 8 genes.

- L-Carnitinyl-CoA ⇌ crotonobetainyl-CoA + Water in the cytosol. Carnityl-CoA dehydratse (EC 4.2.1.149), encoded by WP_001303785.1 or BD07_RS22415.
- 2,3-Dihydroxybenzoate + ATP + proton → (2,3-Dihydroxybenzoyl)adenylate + Diphosphate in the cytosol. 2,3-dihydroxybenzoate adenylate synthase (EC 2.7.7.58), encoded by BD07_RS19590.
- L-Arginyl-Protein + Water + proton ⇌ Ammonium + Protein L-citrulline in the cytosol. Protein arginine iminohydrolase, encoded by BD07_RS19910.
- Nicotinamide adenine dinucleotide phosphate + Protein dithiol ⇌ proton + Nicotinamide adenine dinucleotide phosphate - reduced + Protein disulfide in the cytosol. NADPH protein-disulfide oxidoreductase, encoded by BD07_RS00320.
- ATP + Dephospho-CoA + proton ⇌ Adenine + 2-(5-triphosphoribosyl)-3-dephospho-CoA in the cytosol. triphosphoribosyl-dephospho-CoA synthase, encoded by BD07_RS08440 or WP_001295473.1.
- Water + Peptide-L-methionine + Oxidized thioredoxin ⇌ Peptide-L-methionine (R)-S-oxide + Reduced thioredoxin in the cytosol. Peptide-methionine thioredoxin-disulfide S-oxidoreductase, encoded by BD07_RS12730.

Genes: WP_001303785.1, BD07_RS22415, BD07_RS19590, BD07_RS19910, BD07_RS00320, BD07_RS08440, WP_001295473.1, BD07_RS12730

Subsystem: Others